One subsystem of ELEG2014-04.16 (ImNotaGit/MTA), a genome-scale metabolic model of an organism or community that the file does not name: 68 reactions and 10 genes.

1. Stearoyl-CoA 9-desaturase, EC 1.14.19.1
   2 H+ + oxygen + stearoyl-CoA + 2 a ferrocytochrome b5 → 2 H2O + oleoyl-CoA + 2 a ferricytochrome b5  (mitochondrion)
   Genes: (fat-2) or (fat-5)
   Evidence: PMID 10872837, 11035803, 12502713
   Note: Synonyms: Stearoyl-CoA desaturase, Acyl-CoA desaturase, Fatty acid desaturase, delta(9)-desaturase
proteins: W02A2.1, W06D12.3
citations:

2. 3-oxo-stearoyl-[acyl-carrier protein] synthase, EC 2.3.1.-
   H+ + malonyl-CoA + palmitoyl-CoA → CO2 + CoA + 3-oxo-stearoyl-CoA  (cytosol)
   Note: Synonyms: none
citations:

3. 3-oxo-stearoyl-CoA-reductase, EC 1.1.1.-
   H+ + NADPH + 3-oxo-stearoyl-CoA → NADP+ + 3-hydroxy-stearoyl-CoA  (cytosol)
   Note: Synonyms: none
citations:

4. 3-hydroxystearoyl-dehydratase, EC 4.2.1.59
   3-hydroxy-stearoyl-CoA → H2O + trans-2,3-stearoyl-CoA  (cytosol)
   Note: Synonyms: none
citations:

5. trans-2,3-stearoyl-CoA-reductase (NADPH, B-specific), EC 1.3.1.-
   H+ + NADPH + trans-2,3-stearoyl-CoA → NADP+ + stearoyl-CoA  (cytosol)
   Note: Synonyms: none
citations:

6. Stearoyl-CoA hydrolase, EC 3.1.2.2
   H2O + stearoyl-CoA ⇌ H+ + CoA + stearate  (cytosol)
   Genes: (W03D8.8) or (K05B2.4) or (T05E7.1)
   Note: Synonyms: none
proteins: W03D8.8, K05B2.4, T05E7.1
citations:

7. Stearoyl-CoA 9-desaturase, EC 1.14.19.1
   2 H+ + oxygen + stearoyl-CoA + 2 a ferrocytochrome b5 → 2 H2O + oleoyl-CoA + 2 a ferricytochrome b5  (cytosol)
   Genes: (fat-7) or (fat-6) or (fat-4) or (fat-3) or (fat-2) or (fat-5)
   Evidence: PMID 10872837, 11035803, 12502713
   Note: Synonyms: Stearoyl-CoA desaturase, Acyl-CoA desaturase, Fatty acid desaturase, delta(9)-desaturase
proteins: F10D2.9, VZK822L.1, T13F2.1, W08D2.4, W02A2.1, W06D12.3
citations:

8. RXN 9666 c, EC 3.1.2.2
   H2O + oleoyl-CoA ⇌ H+ + CoA + oleate  (cytosol)
   Genes: (W03D8.8) or (K05B2.4)
   Note: Synonyms: none
proteins: W03D8.8, K05B2.4
citations:

9. acetoacetyl-[acyl-carrier protein] reductase, EC 1.1.1.100
   H+ + NADPH + an acetoacetyl-[acp] → NADP+ + an (R)-3-hydroxybutanoyl-[acp]  (cytosol)
   Genes: fasn-1
   Note: Synonyms: none
proteins: F32H2.5
citations:

10. Crotonoyl-[acyl-carrier protein] hydratase, EC 4.2.1.58
   an (R)-3-hydroxybutanoyl-[acp] → H2O + a crotonyl-[acp]  (cytosol)
   Genes: fasn-1
   Note: Synonyms: none
proteins: F32H2.5
citations:

11. Crotonyl-[acyl-carrier protein] reductase (NADP), EC 1.3.1.39
   NADP+ + a crotonyl-[acp] → H+ + NADPH + a butyryl-[acp]  (cytosol)
   Genes: fasn-1
   Note: Synonyms: none
proteins: F32H2.5
citations:

12. 3-oxo-hexanoyl-[acyl-carrier protein] synthase, EC 2.3.1.41
   malonyl-CoA + a butyryl-[acp] → CO2 + CoA + a 3-oxo-hexanoyl-[acp]  (cytosol)
   Genes: fasn-1
   Note: Synonyms: none
proteins: F32H2.5
citations:

13. 3-hydroxyhexanoyl-[acyl-carrier protein] reductase, EC 1.1.1.100
   H+ + NADPH + a 3-oxo-hexanoyl-[acp] → NADP+ + an (R)-3-hydroxyhexanoyl-[acp]  (cytosol)
   Genes: fasn-1
   Note: Synonyms: none
proteins: F32H2.5
citations:

14. 3-hydroxyhexanoyl-[acyl-carrier protein] dehydratase, EC 4.2.1.59
   an (R)-3-hydroxyhexanoyl-[acp] → H2O + a trans hex-2-enoyl-[acp]  (cytosol)
   Genes: fasn-1
   Note: Synonyms: none
proteins: F32H2.5
citations:

15. trans hex-2-enoyl-[acp] reductase (NADPH, B-specific), EC 1.3.1.39
   H+ + NADPH + a trans hex-2-enoyl-[acp] → NADP+ + a hexanoyl-[acp]  (cytosol)
   Genes: fasn-1
   Note: Synonyms: none
proteins: F32H2.5
citations:

16. 3-oxo-octanoyl-[acyl-carrier protein] synthase, EC 2.3.1.41
   malonyl-CoA + a hexanoyl-[acp] → CO2 + CoA + a 3-oxo-octanoyl-[acp]  (cytosol)
   Genes: fasn-1
   Note: Synonyms: none
proteins: F32H2.5
citations:

17. 3-oxo-octanoyl-[acyl-carrier protein] reductase, EC 1.1.1.100
   H+ + NADPH + a 3-oxo-octanoyl-[acp] → NADP+ + an (R)-3-hydroxyoctanoyl-[acp]  (cytosol)
   Genes: fasn-1
   Note: Synonyms: none
proteins: F32H2.5
citations:

18. 3-hydroxyoctanoyl-[acyl-carrier protein] dehydratase, EC 4.2.1.59
   an (R)-3-hydroxyoctanoyl-[acp] → H2O + a trans oct-2-enoyl-[acp]  (cytosol)
   Genes: fasn-1
   Note: Synonyms: none
proteins: F32H2.5
citations:

19. trans oct-2-enoyl-[acyl-carrier protein] reductase (NADPH, B-specific), EC 1.3.1.39
   H+ + NADPH + a trans oct-2-enoyl-[acp] → NADP+ + an octanoyl-[acp]  (cytosol)
   Genes: fasn-1
   Note: Synonyms: trans oct-2-enoyl-ACP reductase, trans oct-2-enoyl acyl-carrier-protein reductase
proteins: F32H2.5
citations:

20. 3-oxo-decanoyl-[acyl-carrier protein] synthase, EC 2.3.1.41
   malonyl-CoA + an octanoyl-[acp] → CO2 + CoA + a 3-oxo-decanoyl-[acp]  (cytosol)
   Genes: fasn-1
   Note: Synonyms: none
proteins: F32H2.5
citations:

21. 3-oxo-decanoyl-[acyl-carrier protein] reductase, EC 1.1.1.100
   H+ + NADPH + a 3-oxo-decanoyl-[acp] → NADP+ + an (R)-3-hydroxydecanoyl-[acp]  (cytosol)
   Genes: fasn-1
   Note: Synonyms: none
proteins: F32H2.5
citations:

22. RXN 9655 c, EC 4.2.1.59
   an (R)-3-hydroxydecanoyl-[acp] → H2O + a trans-Delta2-decenoyl-[acp]  (cytosol)
   Genes: fasn-1
   Note: Synonyms: none
proteins: F32H2.5
citations:

23. trans-Δ2-decenoyl-[acp]reductase (NADPH, B-specific), EC 1.3.1.39
   H+ + NADPH + a trans-Delta2-decenoyl-[acp] → NADP+ + a decanoyl-[acp]  (cytosol)
   Genes: fasn-1
   Note: Synonyms: none
proteins: F32H2.5
citations:

24. fatty acyl-ACP thioesterase, EC 6.2.1.20
   diphosphate + H+ + AMP + a decanoyl-[acp] → ATP + caprate + a holo-[acp]  (cytosol)
   Note: Synonyms: none
citations:

25. 3-oxo-dodecanoyl-[acyl-carrier protein] synthase, EC 2.3.1.41
   malonyl-CoA + a decanoyl-[acp] → CO2 + CoA + a 3-oxo-dodecanoyl-[acp]  (cytosol)
   Genes: fasn-1
   Note: Synonyms: none
proteins: F32H2.5
citations:

26. 3-oxo-dodecanoyl-[acyl-carrier protein] reductase, EC 1.1.1.100
   H+ + NADPH + a 3-oxo-dodecanoyl-[acp] → NADP+ + a (R)-3-hydroxydodecanoyl-[acp]  (cytosol)
   Genes: fasn-1
   Note: Synonyms: none
proteins: F32H2.5
citations:

27. 3-hydroxydodecanoyl-[acyl-carrier protein] dehydratase, EC 4.2.1.59
   a (R)-3-hydroxydodecanoyl-[acp] → H2O + a trans dodec-2-enoyl-[acp]  (cytosol)
   Genes: fasn-1
   Note: Synonyms: none
proteins: F32H2.5
citations:

28. trans dodec-2-enoyl-[acyl-carrier protein] reductase (NADPH, B-specific), EC 1.3.1.39
   H+ + NADPH + a trans dodec-2-enoyl-[acp] → NADP+ + a dodecanoyl-[acp]  (cytosol)
   Genes: fasn-1
   Note: Synonyms: none
proteins: F32H2.5
citations:

29. 3-oxo-meristoyl-[acyl-carrier protein] synthase, EC 2.3.1.41
   malonyl-CoA + a dodecanoyl-[acp] → CO2 + CoA + a 3-oxo-myristoyl-[acp]  (cytosol)
   Genes: fasn-1
   Note: Synonyms: none
proteins: F32H2.5
citations:

30. 3-oxo-meristoyl-[acyl-carrier protein] reductase, EC 1.1.1.100
   H+ + NADPH + a 3-oxo-myristoyl-[acp] → NADP+ + an (3R)-3-hydroxymyristoyl-[acp]  (cytosol)
   Genes: fasn-1
   Note: Synonyms: none
proteins: F32H2.5
citations:

31. 3-hydroxymyristoyl-[acyl-carrier protein] dehydratase, EC 4.2.1.59
   an (3R)-3-hydroxymyristoyl-[acp] → H2O + a trans tetradec-2-enoyl-[acp]  (cytosol)
   Genes: fasn-1
   Note: Synonyms: none
proteins: F32H2.5
citations:

32. trans tetradec-2-enoyl-[acyl-carrier-protein] reductase (NADPH, B-specific), EC 1.3.1.39
   H+ + NADPH + a trans tetradec-2-enoyl-[acp] → NADP+ + a myristoyl-[acp]  (cytosol)
   Genes: fasn-1
   Note: Synonyms: trans tetradec-2-enoyl-[ACP] reductase
proteins: F32H2.5
citations:

33. 3-oxo-palmitoyl-[acyl-carrier protein] synthase, EC 2.3.1.41
   malonyl-CoA + a myristoyl-[acp] → CO2 + CoA + a 3-oxo-palmitoyl-[acp]  (cytosol)
   Genes: fasn-1
   Note: Synonyms: none
proteins: F32H2.5
citations:

34. 3-oxo-palmitoyl-[acyl-carrier protein] reductase, EC 1.1.1.100
   H+ + NADPH + a 3-oxo-palmitoyl-[acp] → NADP+ + an (R)-3-hydroxypalmitoyl-[acp]  (cytosol)
   Genes: fasn-1
   Note: Synonyms: none
proteins: F32H2.5
citations:

35. 3-hydroxypalmitoyl-[acyl-carrier protein] dehydratase, EC 4.2.1.61
   an (R)-3-hydroxypalmitoyl-[acp] → H2O + a trans hexadecenoyl-[acp]  (cytosol)
   Genes: fasn-1
   Note: Synonyms: none
proteins: F32H2.5
citations:

36. trans hexadecenoyl-[acp] reductase (NADPH, B-specific), EC 1.3.1.39
   H+ + NADPH + a trans hexadecenoyl-[acp] → NADP+ + a palmitoyl-[acp]  (cytosol)
   Genes: fasn-1
   Note: Synonyms: none
proteins: F32H2.5
citations:

37. 3-oxo-stearoyl-[acyl-carrier protein] synthase, EC 2.3.1.41
   H+ + malonyl-CoA + a palmitoyl-[acp] → CO2 + CoA + a 3-oxo-stearoyl-[acp]  (cytosol)
   Genes: fasn-1
   Note: Synonyms: none
proteins: F32H2.5
citations:

38. 3-oxo-stearoyl-[acyl-carrier protein] reductase, EC 1.1.1.100
   H+ + NADPH + a 3-oxo-stearoyl-[acp] → NADP+ + a (R)-3-hydroxystearoyl-[acp]  (cytosol)
   Genes: fasn-1
   Note: Synonyms: none
proteins: F32H2.5
citations:

39. 3-hydroxystearoyl-[acyl-carrier protein] dehydratase, EC 4.2.1.59
   a (R)-3-hydroxystearoyl-[acp] → H2O + a trans-octadec-2-enoyl-[acp]  (cytosol)
   Genes: fasn-1
   Note: Synonyms: none
proteins: F32H2.5
citations:

40. trans-octadec-2-enoyl-[acyl-carrier-protein] reductase, EC 1.3.1.39
   H+ + NADH + a trans-octadec-2-enoyl-[acp] → NAD+ + a stearoyl-[acp]  (cytosol)
   Genes: fasn-1
   Note: Synonyms: none
proteins: F32H2.5
citations:

41. beta-ketoacyl-ACP synthesis, EC 2.3.1.41
   H+ + malonyl-CoA + a stearoyl-[acp] → CO2 + CoA + a 3-oxo-arachidoyl-[acp]  (cytosol)
   Genes: fasn-1
   Note: Synonyms: none
proteins: F32H2.5
citations:

42. beta-ketoacyl-acp reductase, EC 1.1.1.100
   NADPH + a 3-oxo-arachidoyl-[acp] → NADP+ + a (R)-3-hydroxyarachidoyl-[acp]  (cytosol)
   Genes: fasn-1
   Note: Synonyms: none
proteins: F32H2.5
citations:

43. 3-hydroxyarchidoyl-[acp] dehydrase, EC 4.2.1.-
   a (R)-3-hydroxyarachidoyl-[acp] → H2O + H+ + a trans-eicos-2-enoyl-[acp]  (cytosol)
   Genes: fasn-1
   Note: Synonyms: none
proteins: F32H2.5
citations:

44. trans-eicos-2-enoyl-[acyl-carrier protein] reductase (NADPH, B-specific), EC 1.3.1.39
   H+ + NADH + a trans-eicos-2-enoyl-[acp] → NAD+ + an arachidoyl-[acp]  (cytosol)
   Genes: fasn-1
   Note: Synonyms: none
proteins: F32H2.5
citations:

45. 3-oxo-behenoyl-[acp] synthase, EC 2.3.1.-
   malonyl-CoA + an arachidoyl-[acp] → CO2 + CoA + a 3-oxo-behenoyl-[acp]  (cytosol)
   Genes: fasn-1
   Note: Synonyms: none
proteins: F32H2.5
citations:

46. 3-oxobehenoyl-[acyl-carrier protein] reductase, EC 1.1.1.100
   NADPH + a 3-oxo-behenoyl-[acp] → NADP+ + a (R)-3-hydroxybehenoyl-[acp]  (cytosol)
   Genes: fasn-1
   Note: Synonyms: none
proteins: F32H2.5
citations:

47. 3-hydroxybehenoyl-[acp] dehydrase, EC 4.2.1.-
   a (R)-3-hydroxybehenoyl-[acp] → H2O + H+ + a trans-docos-2-enoyl-[acp]  (cytosol)
   Genes: fasn-1
   Note: Synonyms: none
proteins: F32H2.5
citations:

48. trans-docos-2-enoyl-[acyl-carrier protein] reductase (NADPH, B-specific), EC 1.3.1.39
   H+ + NADH + a trans-docos-2-enoyl-[acp] → NAD+ + a behenoyl-[acp]  (cytosol)
   Genes: fasn-1
   Note: Synonyms: none
proteins: F32H2.5
citations:

49. acyl-ACP-hydrolase, EC 3.1.2.14
   H2O + a behenoyl-[acp] → behenate + a holo-[acp]  (cytosol)
   Genes: fasn-1
   Note: Synonyms: none
proteins: F32H2.5
citations:

50. 3-oxo-lignoceroyl-[acyl-carrier protein] synthase, EC 2.3.1.-
   malonyl-CoA + a behenoyl-[acp] → CO2 + CoA + a 3-oxo-lignoceroyl-[acp]  (cytosol)
   Genes: fasn-1
   Note: Synonyms: none
proteins: F32H2.5
citations:

51. 3-oxo-lignoceroyl-[acyl-carrier protein] reductase, EC 1.1.1.100
   NADPH + a 3-oxo-lignoceroyl-[acp] → NADP+ + a (R)-3-hydroxylignoceroyl-[acp]  (cytosol)
   Genes: fasn-1
   Note: Synonyms: none
proteins: F32H2.5
citations:

52. 3-hydroxylignoceroyl-[acyl-carrier protein] dehydratase, EC 4.2.1.-
   a (R)-3-hydroxylignoceroyl-[acp] → H2O + H+ + a trans-tetracos-2-enoyl-[acp]  (cytosol)
   Genes: fasn-1
   Note: Synonyms: none
proteins: F32H2.5
citations:

53. trans-tetracos-2-enoyl-[acyl-carrier protein] reductase (NADPH, B-specific), EC 1.3.1.39
   H+ + NADH + a trans-tetracos-2-enoyl-[acp] → NAD+ + a lignoceroyl-[acp]  (cytosol)
   Genes: fasn-1
   Note: Synonyms: none
proteins: F32H2.5
citations:

54. RXN 10059 c, EC 2.3.1.-
   malonyl-CoA + a lignoceroyl-[acp] → CO2 + CoA + a 3-oxo-cerotoyl-[acp]  (cytosol)
   Genes: fasn-1
   Note: Synonyms: none
proteins: F32H2.5
citations:

55. RXN 10060 c, EC 1.1.1.100
   NADPH + a 3-oxo-cerotoyl-[acp] → NADP+ + a (R)-3-hydroxycerotoyl-[acp]  (cytosol)
   Genes: fasn-1
   Note: Synonyms: none
proteins: F32H2.5
citations:

56. 3-hydroxycerotyl-[acp] dehydrase, EC 4.2.1.-
   a (R)-3-hydroxycerotoyl-[acp] → H2O + H+ + a trans-hexacos-2-enoyl-[acp]  (cytosol)
   Genes: fasn-1
   Note: Synonyms: none
proteins: F32H2.5
citations:

57. trans-hexacos-2-enoyl-[acp] reductase, EC 1.3.1.39
   H+ + NADH + a trans-hexacos-2-enoyl-[acp] → NAD+ + a cerotoyl-[acp]  (cytosol)
   Genes: fasn-1
   Note: Synonyms: none
proteins: F32H2.5
citations:

58. cerotoyl-[acyl-carrier protein] reductase, EC 2.3.1.-
   CoA + a cerotoyl-[acp] → cerotoyl-CoA + a holo-[acp]  (cytosol)
   Genes: fasn-1
   Note: Synonyms: none
proteins: F32H2.5
citations:

59. acyl-ACP-hydrolase, EC 3.1.2.14
   H2O + a cerotoyl-[acp] → cerotate + a holo-[acp]  (cytosol)
   Genes: fasn-1
   Note: Synonyms: none
proteins: F32H2.5
citations:

60. acyl-ACP-hydrolase, EC 3.1.2.14
   H2O + a lignoceroyl-[acp] → lignocerate + a holo-[acp]  (cytosol)
   Genes: fasn-1
   Note: Synonyms: none
proteins: F32H2.5
citations:

61. acyl-ACP-hydrolase, EC 3.1.2.14
   H2O + an arachidoyl-[acp] → arachidate + a holo-[acp]  (cytosol)
   Genes: fasn-1
   Note: Synonyms: none
proteins: F32H2.5
citations:

62. FA180ACPH c, EC 3.1.2.14
   H2O + a stearoyl-[acp] → stearate + a holo-[acp]  (cytosol)
   Genes: fasn-1
   Note: Synonyms: none
proteins: F32H2.5
citations:

63. RXN 9549 c, EC 3.1.2.14
   H2O + a palmitoyl-[acp] → palmitate + a holo-[acp]  (cytosol)
   Genes: fasn-1
   Note: Synonyms: none
proteins: F32H2.5
citations:

64. myristoyl-ACP hydrolase activity, EC 3.1.2.14
   H2O + a myristoyl-[acp] → myristate + a holo-[acp]  (cytosol)
   Genes: fasn-1
   Note: Synonyms: myristoyl-[acyl-carrier protein] hydrolase activity, myristoyl-ACP hydrolase activity, tetradecanoyl-[acyl-carrier-protein] hydrolase activity, tetradecanoyl-ACP hydrolase activity
proteins: F32H2.5
citations:

65. Dodecanoyl-[acyl-carrier protein] hydrolase, EC 3.1.2.21
   H2O + a dodecanoyl-[acp] → laurate + a holo-[acp]  (cytosol)
   Note: Synonyms: Dodecanoyl-acyl-carrier-protein hydrolase, Lauryl-[acyl-carrier protein] hydrolase, Dodecyl-[acyl-carrier protein] hydrolase
citations:

66. AACPS9 c, EC 6.2.1.20
   diphosphate + AMP + an octanoyl-[acp] → ATP + octanoate + a holo-[acp]  (cytosol)
   Note: Synonyms: none
citations:

67. RXN909 202 c
   H2O + a hexanoyl-[acp] → H+ + hexanoate + a holo-[acp]  (cytosol)
   Note: Synonyms: none
citations:

68. RXN909 203 c
   H2O + a butyryl-[acp] → H+ + butyrate + a holo-[acp]  (cytosol)
   Note: Synonyms: none
citations:

Subsystem: fatty acid biosynthesis